Valine, leucine and isoleucine biosynthesis in Flavobacterium johnsoniae UW101
Subsystem of KBase model GCF_000016645.1, a genome-scale metabolic model of Flavobacterium johnsoniae UW101. It holds 9 reactions and 7 genes.
The model file names no subsystems; reactions are grouped by the subsystem or pathway that their identifiers have in BiGG, VMH, KEGG or MetaCyc, so a group may be only a fragment of its pathway.

reaction | equation | compartment | EC | gene rule | PMID
rxn00902_c0: acetyl-CoA:3-methyl-2-oxobutanoate C-acetyltransferase (thioester-hydrolysing, carboxymethyl-forming) | H2O + Acetyl-CoA + 3-Methyl-2-oxobutanoate → CoA + H+ + 2-Isopropylmalate | cytosol | 2.3.3.13, 4.1.3.12 | FJOH_RS14870 | -
rxn02789_c0: 2-Isopropylmalate hydro-lyase | 2-Isopropylmalate ⇌ H2O + 2-Isopropylmaleate | cytosol | 4.2.1.33 | leuD [FJOH_RS06785] or leuC [FJOH_RS06790] or (leuD [FJOH_RS06785] and leuC [FJOH_RS06790]) | -
rxn02811_c0: 3-Isopropylmalate hydro-lyase | 3-Isopropylmalate ⇌ H2O + 2-Isopropylmaleate | cytosol | 4.2.1.33 | leuD [FJOH_RS06785] or leuC [FJOH_RS06790] or (leuD [FJOH_RS06785] and leuC [FJOH_RS06790]) | -
rxn03436_c0: (S)-2-Aceto-2-hydroxybutanoate:NADP+ oxidoreductase (isomerizing) | 2-Aceto-2-hydroxybutanoate ⇌ (R)-3-Hydroxy-3-methyl-2-oxopentanoate | cytosol | 1.1.1.86, 5.4.99.3 | ilvC [FJOH_RS14845] | -
rxn03435_c0: (R)-2,3-Dihydroxy-3-methylpentanoate:NADP+ oxidoreductase (isomerizing) | NADP + 2,3-Dihydroxy-3-methylvalerate ⇌ NADPH + H+ + (R)-3-Hydroxy-3-methyl-2-oxopentanoate | cytosol | 1.1.1.86 | ilvC [FJOH_RS14845] | -
rxn03062_c0: 3-Isopropylmalate:NAD+ oxidoreductase | NAD + 3-Isopropylmalate ⇌ NADH + H+ + 2-isopropyl-3-oxosuccinate | cytosol | 1.1.1.85 | leuB [FJOH_RS14865] and leuB [FJOH_RS06775] | -
rxn01573_c0: L-Isoleucine:NAD+ oxidoreductase(deaminating) | H2O + NAD + L-Isoleucine ⇌ NADH + NH3 + H+ + 3MOP | cytosol | 1.4.1.9 | FJOH_RS11475 | -
rxn03437_c0: (R)-2,3-Dihydroxy-3-methylpentanoate hydro-lyase | 2,3-Dihydroxy-3-methylvalerate → H2O + 3MOP | cytosol | 4.2.1.9 | ilvD [FJOH_RS16685] and ilvD [FJOH_RS14860] | -
rxn03068_c0: (R)-2,3-Dihydroxy-3-methylbutanoate:NADP+ oxidoreductase (isomerizing) | NADP + 2,3-Dihydroxy-isovalerate ⇌ NADPH + H+ + 2-Oxo-3-hydroxyisovalerate | cytosol | 1.1.1.86 | ilvC [FJOH_RS14845] | -